One subsystem of 876091.0 (lanl/friendlyNets), a genome-scale metabolic model of uncultured Oscillibacter sp.: 65 reactions and 53 genes.
The model file names no subsystems; reactions are grouped by the subsystem or pathway that their identifiers have in BiGG, VMH, KEGG or MetaCyc, so a group may be only a fragment of its pathway.

1. XTP pyrophosphohydrolase, EC 3.6.1.-, 3.6.1.19, 3.6.1.66
   XTP + H2O => XMP + PPi + 2 H+  (cytosol)
   Genes: SCJ74955.1

2. Xanthosine-5'-phosphate:L-glutamine amido-ligase (AMP-forming), EC 6.3.5.2
   H2O + ATP + L-Glutamine + XMP => PPi + AMP + L-Glutamate + 3 H+ + GMP  (cytosol)
   Genes: SCJ92957.1 or SCJ92957.1

3. Guanosine 5'-monophosphate phosphohydrolase, EC 3.1.3.5
   GMP + H2O => Guanosine + Phosphate  (cytosol)
   Genes: SCJ74675.1 or SCJ85750.1

4. guanosine:phosphate alpha-D-ribosyltransferase, EC 2.4.2.1, 2.4.2.15
   Phosphate + Guanosine <=> Guanine + Ribose 1-phosphate  (cytosol)
   Genes: SCJ84583.1 or SCJ19938.1 or SCJ81849.1

5. GMP:diphosphate 5-phospho-alpha-D-ribosyltransferase, EC 2.4.2.22, 2.4.2.7, 2.4.2.8
   PRPP + Guanine => PPi + H+ + GMP  (cytosol)
   Genes: SCJ90706.1

6. ATP:GMP phosphotransferase, EC 2.7.4.8
   ATP + H+ + GMP <=> ADP + GDP  (cytosol)
   Genes: SCJ64170.1

7. Deoxyguanosine:orthophosphate ribosyltransferase, EC 2.4.2.1, 2.4.2.4
   Phosphate + Deoxyguanosine <=> Guanine + deoxyribose-1-phosphate  (cytosol)
   Genes: SCJ84583.1 or SCJ19938.1 or SCJ81849.1

8. Guanine aminohydrolase, EC 3.5.4.3
   H2O + H+ + Guanine => NH3 + XAN  (cytosol)
   Genes: SCJ86029.1 or SCJ58898.1

9. hypoxanthine:NAD+ oxidoreductase, EC 1.17.1.4
   H2O + NAD + HYXN <=> XAN + NADH + H+  (cytosol)
   Genes: SCJ15773.1 or SCJ57741.1 or SCJ57805.1 or SCJ57835.1 or SCJ15848.1 or SCJ57820.1 or SCJ15809.1

10. xanthine:NAD+ oxidoreductase, EC 1.1.1.204, 1.17.1.4
   H2O + NAD + XAN => Urate + NADH + H+  (cytosol)
   Genes: (SCJ15773.1 or SCJ57741.1 or SCJ57805.1) and (SCJ57835.1 or SCJ15848.1) and (SCJ57820.1 or SCJ15809.1)

11. Xanthosine ribohydrolase, EC 3.2.2.1, 3.2.2.8
   Xanthosine + H2O <=> D-Ribose + XAN  (cytosol)
   Genes: SCJ85614.1

12. Inosine ribohydrolase, EC 3.2.2.1, 3.2.2.2, 3.2.2.8
   H2O + Inosine <=> D-Ribose + HYXN  (cytosol)
   Genes: SCJ85614.1

13. Guanosine ribohydrolase, EC 3.2.2.1, 3.2.2.8
   H2O + Guanosine <=> D-Ribose + Guanine  (cytosol)
   Genes: SCJ85614.1

14. IMP:diphosphate phospho-D-ribosyltransferase, EC 2.4.2.8
   PRPP + HYXN => PPi + H+ + IMP  (cytosol)
   Genes: SCJ90706.1

15. IMP:L-aspartate ligase (GDP-forming), EC 6.3.4.4
   GTP + L-Aspartate + IMP => Phosphate + GDP + 2 H+ + Adenylosuccinate  (cytosol)
   Genes: SCJ87859.1

16. N6-(1,2-dicarboxyethyl)AMP AMP-lyase (fumarate-forming), EC 4.3.2.2
   Adenylosuccinate <=> AMP + Fumarate  (cytosol)
   Genes: SCJ87877.1 or SCJ87877.1

17. 1-(5'-Phosphoribosyl)-5-amino-4-(N-succinocarboxamide)-imidazole AMP-lyase, EC 4.3.2.2
   SAICAR <=> H+ + Fumarate + AICAR  (cytosol)
   Genes: SCJ87877.1

18. 1-(5'-Phosphoribosyl)-5-amino-4-imidazolecarboxamide:pyrophosphate phosphoribosyltransferase, EC 2.4.2.7
   AICAR + PPi + H+ <=> 5-Amino-4-imidazolecarboxyamide + PRPP  (cytosol)
   Genes: SCJ15145.1

19. AMP:diphosphate phospho-D-ribosyltransferase, EC 2.4.2.7, 2.4.2.8
   PRPP + Adenine => PPi + AMP + H+  (cytosol)
   Genes: SCJ15145.1

20. 5-phosphoribosylamine:diphosphate phospho-alpha-D-ribosyltransferase (glutamate-amidating), EC 2.4.2.14
   H2O + L-Glutamine + PRPP => 5-Phosphoribosylamine + PPi + L-Glutamate + H+  (cytosol)
   Genes: SCJ56095.1

21. 5-Phospho-D-ribosylamine:glycine ligase (ADP-forming), EC 6.3.4.13
   ATP + Glycine + 5-Phosphoribosylamine => ADP + Phosphate + H+ + GAR  (cytosol)
   Genes: SCJ55940.1

22. 10-Formyltetrahydrofolate:5'-phosphoribosylglycinamide formyltransferase, EC 2.1.2.2
   10-Formyltetrahydrofolate + GAR <=> H+ + Tetrahydrofolate + N-Formyl-GAR  (cytosol)
   Genes: SCJ56029.1

23. 10-Formyltetrahydrofolate:5'-phosphoribosyl-5-amino-4-imidazolecarboxamide formyltransferase, EC 2.1.2.3
   10-Formyltetrahydrofolate + AICAR <=> Tetrahydrofolate + FAICAR  (cytosol)
   Genes: SCJ55970.1

24. IMP 1,2-hydrolase (decyclizing), EC 2.1.2.3, 3.5.4.10
   H2O + IMP <=> FAICAR  (cytosol)
   Genes: SCJ56004.1

25. 5'-Phosphoribosylformylglycinamide:L-glutamine amido-ligase (ADP-forming), EC 6.3.5.3
   H2O + ATP + L-Glutamine + N-Formyl-GAR => ADP + Phosphate + L-Glutamate + H+ + 5'-Phosphoribosylformylglycinamidine  (cytosol)
   Genes: SCJ55913.1 and SCJ55913.1

26. 2-(Formamido)-N1-(5-phosphoribosyl)acetamidine cyclo-ligase (ADP-forming), EC 6.3.3.1
   5'-Phosphoribosylformylglycinamidine + ATP => AIR + ADP + Phosphate + H+  (cytosol)
   Genes: SCJ56060.1

27. XMP:pyrophosphate phosphoribosyltransferase, EC 2.4.2.22, 2.4.2.8
   PRPP + XAN => PPi + H+ + XMP  (cytosol)
   Genes: SCJ92966.1

28. Xanthosine 5'-phosphate phosphohydrolase, EC 3.1.3.5
   H2O + XMP => Phosphate + Xanthosine  (cytosol)
   Genes: SCJ74675.1 or SCJ85750.1

29. Xanthosine:orthophosphate ribosyltransferase, EC 2.4.2.-, 2.4.2.1
   Phosphate + Xanthosine <=> XAN + Ribose 1-phosphate  (cytosol)
   Genes: SCJ84583.1 or SCJ19938.1 or SCJ81849.1

30. inosine:phosphate alpha-D-ribosyltransferase, EC 2.4.2.1, 2.4.2.15
   Phosphate + Inosine <=> Ribose 1-phosphate + HYXN  (cytosol)
   Genes: SCJ84583.1 or SCJ19938.1 or SCJ81849.1

31. Deoxyinosine:orthophosphate ribosyltransferase, EC 2.4.2.1, 2.4.2.4
   Deoxyinosine + Phosphate <=> HYXN + deoxyribose-1-phosphate  (cytosol)
   Genes: SCJ84583.1 or SCJ19938.1 or SCJ81849.1

32. Deoxyadenosine:orthophosphate ribosyltransferase, EC 2.4.2.1
   Deoxyadenosine + Phosphate <=> deoxyribose-1-phosphate + Adenine  (cytosol)
   Genes: SCJ84583.1 or SCJ19938.1 or SCJ81849.1

33. Adenine aminohydrolase, EC 3.5.4.2
   H2O + H+ + Adenine => NH3 + HYXN  (cytosol)
   Genes: SCJ74273.1 or SCJ15882.1

34. Adenosine:phosphate alpha-D-ribosyltransferase, EC 2.4.2.1
   Phosphate + Adenosine <=> Adenine + Ribose 1-phosphate  (cytosol)
   Genes: SCJ84583.1 or SCJ19938.1 or SCJ81849.1

35. IMP:NAD+ oxidoreductase, EC 1.1.1.205
   H2O + NAD + IMP <=> NADH + H+ + XMP  (cytosol)
   Genes: SCJ55857.1

36. Inosine 5'-monophosphate phosphohydrolase, EC 3.1.3.5, 3.1.3.99
   H2O + IMP => Phosphate + Inosine  (cytosol)
   Genes: SCJ74675.1 or SCJ85750.1

37. guanosine-3',5'-bis(diphosphate) 3'-diphosphohydrolase, EC 3.1.7.2
   Guanosine 3',5'-bis(diphosphate) + H2O => GDP + PPi  (cytosol)
   Genes: SCJ84655.1

38. Inosine 5'-triphosphate pyrophosphohydrolase, EC 3.6.1.-, 3.6.1.19, 3.6.1.8
   ITP + H2O => PPi + 2 H+ + IMP  (cytosol)
   Genes: SCJ74955.1

39. ATP:AMP phosphotransferase, EC 2.7.4.3
   ATP + AMP + H+ <=> 2 ADP  (cytosol)
   Genes: SCJ27063.1

40. 2'-Deoxyguanosine 5'-triphosphate:oxydized-thioredoxin 2'-oxidoreductase, EC 1.17.4.2
   GTP + trdrd => H2O + dGTP + trdox  (cytosol)
   Genes: SCJ56265.1 or SCJ57147.1

41. dGTP:pyruvate 2-O-phosphotransferase, EC 2.7.1.40
   dGTP + Pyruvate <=> dGDP + Phosphoenolpyruvate + H+  (cytosol)
   Genes: SCJ45775.1

42. dATP:pyruvate 2-O-phosphotransferase, EC 2.7.1.40
   Pyruvate + dATP <=> Phosphoenolpyruvate + H+ + dADP  (cytosol)
   Genes: SCJ45775.1

43. ATP:dAMP phosphotransferase, EC 2.7.4.11, 2.7.4.3
   dAMP + ATP + H+ <=> ADP + dADP  (cytosol)
   Genes: SCJ27063.1

44. ATP:(d)GMP phosphotransferase, EC 2.7.4.12, 2.7.4.8
   ATP + H+ + dGMP <=> ADP + dGDP  (cytosol)
   Genes: SCJ64170.1

45. dGTP triphosphohydrolase, EC 3.1.5.1
   H2O + dGTP <=> Triphosphate + Deoxyguanosine  (cytosol)
   Genes: SCJ75260.1

46. 2'-Deoxyguanosine 5'-triphosphate diphosphohydrolase, EC 3.6.1.-, 3.6.1.19
   H2O + dGTP => PPi + 2 H+ + dGMP  (cytosol)
   Genes: SCJ84562.1

47. 2'-Deoxyguanosine 5'-monophosphate phosphohydrolase, EC 3.1.3.5
   dGMP + H2O => Deoxyguanosine + Phosphate  (cytosol)
   Genes: SCJ74675.1 or SCJ85750.1

48. Adenosine 5'-monophosphate phosphohydrolase, EC 3.1.3.5
   H2O + AMP => Adenosine + Phosphate  (cytosol)
   Genes: SCJ74675.1

49. Adenosine aminohydrolase, EC 3.5.4.4
   H2O + H+ + Adenosine => NH3 + Inosine  (cytosol)
   Genes: SCJ75771.1 or SCJ84328.1 or SCJ84317.1

50. 5-carboxyamino-1-(5-phospho-D-ribosyl)imidazole carboxymutase, EC 5.4.99.18
   5-phosphoribosyl-5-carboxyaminoimidazole <=> 5'-Phosphoribosyl-4-carboxy-5-aminoimidazole  (cytosol)
   Genes: SCJ56139.1

51. 1-(5-Phosphoribosyl)-5-amino-4-carboxyimidazole:L-aspartate ligase (ADP-forming), EC 6.3.2.6
   5'-Phosphoribosyl-4-carboxy-5-aminoimidazole + ATP + L-Aspartate => SAICAR + ADP + Phosphate + H+  (cytosol)
   Genes: SCJ56115.1

52. ADPribose ribophosphohydrolase, EC 3.6.1.-, 3.6.1.13, 3.6.1.21
   ADPribose + H2O => AMP + 2 H+ + ribose-5-phosphate  (cytosol)
   Genes: SCJ76299.1

53. GTP:pyruvate 2-O-phosphotransferase, EC 2.7.1.40
   Pyruvate + GTP => GDP + Phosphoenolpyruvate + H+  (cytosol)
   Genes: SCJ45775.1

54. ATP:GTP 3'-diphosphotransferase, EC 2.7.6.5
   ATP + GTP => Guanosine 5'-triphosphate,3'-diphosphate + AMP + 2 H+  (cytosol)
   Genes: SCJ84655.1

55. ATP diphosphate-lyase (cyclizing; 3',5'-cyclic-AMP-forming), EC 4.6.1.1
   ATP => cAMP + PPi + H+  (cytosol)
   Genes: SCJ84461.1 or SCJ31017.1

56. GTP phosphohydrolase (vesicle-releasing), EC 3.6.1.15, 3.6.1.5, 3.6.5.1
   H2O + GTP => Phosphate + GDP + H+  (cytosol)
   Genes: SCJ64319.1 or SCJ75898.1

57. 2'-Deoxyadenosine 5'-monophosphate phosphohydrolase, EC 3.1.3.5
   H2O + dAMP => Phosphate + Deoxyadenosine  (cytosol)
   Genes: SCJ74675.1 or SCJ85750.1

58. Deoxyadenosine aminohydrolase, EC 3.5.4.4
   H2O + H+ + Deoxyadenosine => NH3 + Deoxyinosine  (cytosol)
   Genes: SCJ75771.1 or SCJ84328.1 or SCJ84317.1

59. GTP diphosphohydrolase (diphosphate-forming), EC 3.6.1.19, 3.6.1.8
   H2O + GTP => PPi + 2 H+ + GMP  (cytosol)
   Genes: SCJ84562.1

60. 2'-Deoxyguanosine 5'-diphosphate:oxidized-thioredoxin 2'-oxidoreductase, EC 1.17.4.1
   GDP + trdrd => H2O + dGDP + trdox  (cytosol)
   Genes: SCJ87646.1 or SCJ37119.1 or SCJ48485.1

61. ATP diphosphohydrolase (diphosphate-forming), EC 3.6.1.8
   H2O + ATP => PPi + AMP + 2 H+  (cytosol)
   Genes: SCJ84562.1

62. 2'-Deoxyinosine-5'-triphosphate pyrophosphohydrolase, EC 3.6.1.-, 3.6.1.19
   dITP + H2O => dIMP + PPi + 2 H+  (cytosol)
   Genes: SCJ74955.1

63. 2'-Deoxyadenosine 5'-triphosphate:oxydized-thioredoxin 2'-oxidoreductase, EC 1.17.4.2
   ATP + trdrd => H2O + dATP + trdox  (cytosol)
   Genes: SCJ56265.1 or SCJ57147.1

64. rxn04457
   5-Hydroxy-2-oxo-4-ureido-2,5-dihydro-1H-imidazole-5-carboxylate => (R)-Allantoin + CO2  (cytosol)

65. ATP:GDP phosphotransferase, EC 2.7.4.6
   ATP + GDP => ADP + GTP  (cytosol)

Genes: SCJ90706.1, SCJ84583.1, SCJ19938.1, SCJ81849.1, SCJ87877.1, SCJ15145.1, SCJ15773.1, SCJ57741.1, SCJ57805.1, SCJ57835.1, SCJ15848.1, SCJ57820.1, SCJ15809.1, SCJ74955.1, SCJ84655.1, SCJ27063.1, SCJ74273.1, SCJ15882.1, SCJ74675.1, SCJ85750.1, SCJ45775.1, SCJ92957.1, SCJ56265.1, SCJ57147.1, SCJ85614.1, SCJ56095.1, SCJ87859.1, SCJ75260.1, SCJ64170.1, SCJ56115.1, SCJ92966.1, SCJ56004.1, SCJ56139.1, SCJ76299.1, SCJ55940.1, SCJ84461.1, SCJ31017.1, SCJ56060.1, SCJ55970.1, SCJ55857.1, SCJ64319.1, SCJ75898.1, SCJ84562.1, SCJ55913.1, SCJ87646.1, SCJ37119.1, SCJ48485.1, SCJ86029.1, SCJ58898.1, SCJ56029.1, SCJ75771.1, SCJ84328.1, SCJ84317.1

Subsystem: Purine metabolism